EMBL GEMs Akkermansia muciniphila ATCC BAA 835: Carbohydrates and related molecules
Organism: Akkermansia muciniphila ATCC BAA 835
4 reactions and 1 gene.
The model file names no subsystems; reactions are grouped by the subsystem or pathway that their identifiers have in BiGG, VMH, KEGG or MetaCyc, so a group may be only a fragment of its pathway.

reaction | equation | compartment | EC | gene rule | PMID
Arabinose reductase | L-Arabinose + H+ + NADPH <=> NADP+ + L Arabinitol | cytosol | 1.1.1.2, 1.1.1.21 | WP_012420832.1 | -
Inositol catabolic reactions  lumped | ATP + 2-Inosose => ADP + Dihydroxyacetone phosphate + 2 H+ + Malonate semialdehyde | cytosol | - | - | -
Methyl cis aconitase | 2-Methylcitrate <=> Methylisocitrate | cytosol | - | - | -
B phosphoglucomutase | Beta D glucose 6 phosphate <=> Beta D Glucose 1 phosphate | cytosol | 5.4.2.6 | - | -